A KEGG organism pathway
Organism: Neopusillimonas aromaticivorans (Prokaryotes > Bacteria > Betaproteobacteria > Neopusillimonas)
Projected from a reference pathway through KEGG orthologs, so not all of it need apply to this organism.
Only part of this genome's gene assignments is listed here. (part 2 of 3)

Further reactions:
Butyryl-[acp] + Malonyl-[acyl-carrier protein] <=> 3-Oxohexanoyl-[acp]. Butyryl-[acp] + Malonyl-[acyl-carrier protein] <=> 3-Oxohexanoyl-[acp] + CO2 + Acyl-carrier protein (R04952, EC 2.3.1.179, 2.3.1.41). Catalysed by 3-oxoacyl-[acyl-carrier-protein] synthase I: N7E01_11790; 3-oxoacyl-[acyl-carrier-protein] synthase II: fabF.
trans-Hex-2-enoyl-[acp] <=> Hexanoyl-[acp]. Hexanoyl-[acp] + NAD+ <=> trans-Hex-2-enoyl-[acp] + NADH + H+ (R04955, EC 1.3.1.9). Catalysed by enoyl-[acyl-carrier protein] reductase I: fabI.
trans-Hex-2-enoyl-[acp] <=> Hexanoyl-[acp]. Hexanoyl-[acp] + NADP+ <=> trans-Hex-2-enoyl-[acp] + NADPH + H+ (R04956, EC 1.3.1.10). Catalysed by enoyl-[acyl-carrier protein] reductase I: fabI.
Hexanoyl-[acp] + Malonyl-[acyl-carrier protein] <=> 3-Oxooctanoyl-[acp]. Hexanoyl-[acp] + Malonyl-[acyl-carrier protein] <=> 3-Oxooctanoyl-[acp] + CO2 + Acyl-carrier protein (R04957, EC 2.3.1.179, 2.3.1.41). Catalysed by 3-oxoacyl-[acyl-carrier-protein] synthase I: N7E01_11790; 3-oxoacyl-[acyl-carrier-protein] synthase II: fabF.
trans-Oct-2-enoyl-[acp] <=> Octanoyl-[acp]. Octanoyl-[acp] + NAD+ <=> trans-Oct-2-enoyl-[acp] + NADH + H+ (R04958, EC 1.3.1.9). Catalysed by enoyl-[acyl-carrier protein] reductase I: fabI.
trans-Oct-2-enoyl-[acp] <=> Octanoyl-[acp]. Octanoyl-[acp] + NADP+ <=> trans-Oct-2-enoyl-[acp] + NADPH + H+ (R04959, EC 1.3.1.10). Catalysed by enoyl-[acyl-carrier protein] reductase I: fabI.
Octanoyl-[acp] + Malonyl-[acyl-carrier protein] <=> 3-Oxodecanoyl-[acp]. Octanoyl-[acp] + Malonyl-[acyl-carrier protein] <=> 3-Oxodecanoyl-[acp] + CO2 + Acyl-carrier protein (R04960, EC 2.3.1.179, 2.3.1.41). Catalysed by 3-oxoacyl-[acyl-carrier-protein] synthase I: N7E01_11790; 3-oxoacyl-[acyl-carrier-protein] synthase II: fabF.
trans-Dec-2-enoyl-[acp] <=> Decanoyl-[acp]. Decanoyl-[acp] + NAD+ <=> trans-Dec-2-enoyl-[acp] + NADH + H+ (R04961, EC 1.3.1.9). Catalysed by enoyl-[acyl-carrier protein] reductase I: fabI.
trans-Dec-2-enoyl-[acp] <=> Decanoyl-[acp]. Decanoyl-[acp] + NADP+ <=> trans-Dec-2-enoyl-[acp] + NADPH + H+ (R04962, EC 1.3.1.10). Catalysed by enoyl-[acyl-carrier protein] reductase I: fabI.
Decanoyl-[acp] + Malonyl-[acyl-carrier protein] <=> 3-Oxododecanoyl-[acp]. Decanoyl-[acp] + Malonyl-[acyl-carrier protein] <=> 3-Oxododecanoyl-[acp] + CO2 + Acyl-carrier protein (R04963, EC 2.3.1.179, 2.3.1.41). Catalysed by 3-oxoacyl-[acyl-carrier-protein] synthase I: N7E01_11790; 3-oxoacyl-[acyl-carrier-protein] synthase II: fabF.
trans-Dodec-2-enoyl-[acp] <=> Dodecanoyl-[acyl-carrier protein]. Dodecanoyl-[acyl-carrier protein] + NAD+ <=> trans-Dodec-2-enoyl-[acp] + NADH + H+ (R04724, EC 1.3.1.9). Catalysed by enoyl-[acyl-carrier protein] reductase I: fabI.
trans-Dodec-2-enoyl-[acp] <=> Dodecanoyl-[acyl-carrier protein]. Dodecanoyl-[acyl-carrier protein] + NADP+ <=> trans-Dodec-2-enoyl-[acp] + NADPH + H+ (R04725, EC 1.3.1.10). Catalysed by enoyl-[acyl-carrier protein] reductase I: fabI.
Dodecanoyl-[acyl-carrier protein] + Malonyl-[acyl-carrier protein] <=> 3-Oxotetradecanoyl-[acp]. Dodecanoyl-[acyl-carrier protein] + Malonyl-[acyl-carrier protein] <=> 3-Oxotetradecanoyl-[acp] + CO2 + Acyl-carrier protein (R04726, EC 2.3.1.179, 2.3.1.41). Catalysed by 3-oxoacyl-[acyl-carrier-protein] synthase I: N7E01_11790; 3-oxoacyl-[acyl-carrier-protein] synthase II: fabF.
trans-Tetradec-2-enoyl-[acp] <=> Tetradecanoyl-[acp]. Tetradecanoyl-[acp] + NAD+ <=> trans-Tetradec-2-enoyl-[acp] + NADH + H+ (R04966, EC 1.3.1.9). Catalysed by enoyl-[acyl-carrier protein] reductase I: fabI.
trans-Tetradec-2-enoyl-[acp] <=> Tetradecanoyl-[acp]. Tetradecanoyl-[acp] + NADP+ <=> trans-Tetradec-2-enoyl-[acp] + NADPH + H+ (R04967, EC 1.3.1.10). Catalysed by enoyl-[acyl-carrier protein] reductase I: fabI.
Tetradecanoyl-[acp] + Malonyl-[acyl-carrier protein] <=> 3-Oxohexadecanoyl-[acp]. Tetradecanoyl-[acp] + Malonyl-[acyl-carrier protein] <=> 3-Oxohexadecanoyl-[acp] + CO2 + Acyl-carrier protein (R04968, EC 2.3.1.179, 2.3.1.41). Catalysed by 3-oxoacyl-[acyl-carrier-protein] synthase I: N7E01_11790; 3-oxoacyl-[acyl-carrier-protein] synthase II: fabF.
trans-Hexadec-2-enoyl-[acp] <=> Hexadecanoyl-[acp]. Hexadecanoyl-[acp] + NAD+ <=> trans-Hexadec-2-enoyl-[acp] + NADH + H+ (R04969, EC 1.3.1.9). Catalysed by enoyl-[acyl-carrier protein] reductase I: fabI.
trans-Hexadec-2-enoyl-[acp] <=> Hexadecanoyl-[acp]. Hexadecanoyl-[acp] + NADP+ <=> trans-Hexadec-2-enoyl-[acp] + NADPH + H+ (R04970, EC 1.3.1.10). Catalysed by enoyl-[acyl-carrier protein] reductase I: fabI.
trans-Hexadec-2-enoyl-CoA <=> (S)-3-Hydroxyhexadecanoyl-CoA. (S)-3-Hydroxyhexadecanoyl-CoA <=> trans-Hexadec-2-enoyl-CoA + H2O (R04738, EC 4.2.1.17). Catalysed by enoyl-CoA hydratase: N7E01_04975.
trans-Tetradec-2-enoyl-CoA <=> (S)-3-Hydroxytetradecanoyl-CoA. (S)-3-Hydroxytetradecanoyl-CoA <=> trans-Tetradec-2-enoyl-CoA + H2O (R04740, EC 4.2.1.17). Catalysed by enoyl-CoA hydratase: N7E01_04975.
2-trans-Dodecenoyl-CoA <=> (S)-3-Hydroxydodecanoyl-CoA. (S)-3-Hydroxydodecanoyl-CoA <=> 2-trans-Dodecenoyl-CoA + H2O (R04170, EC 4.2.1.17). Catalysed by enoyl-CoA hydratase: N7E01_04975.
trans-Dec-2-enoyl-CoA <=> (S)-Hydroxydecanoyl-CoA. (S)-Hydroxydecanoyl-CoA <=> trans-Dec-2-enoyl-CoA + H2O (R04744, EC 4.2.1.17). Catalysed by enoyl-CoA hydratase: N7E01_04975.
trans-Oct-2-enoyl-CoA <=> (S)-3-Hydroxyoctanoyl-CoA. (S)-3-Hydroxyoctanoyl-CoA <=> trans-Oct-2-enoyl-CoA + H2O (R04746, EC 4.2.1.17). Catalysed by enoyl-CoA hydratase: N7E01_04975.
trans-Hex-2-enoyl-CoA <=> (S)-Hydroxyhexanoyl-CoA. (S)-Hydroxyhexanoyl-CoA <=> trans-Hex-2-enoyl-CoA + H2O (R04749, EC 4.2.1.17). Catalysed by enoyl-CoA hydratase: N7E01_04975.
Crotonoyl-CoA <=> (S)-3-Hydroxybutanoyl-CoA. (S)-3-Hydroxybutanoyl-CoA <=> Crotonoyl-CoA + H2O (R03026, EC 4.2.1.17). Catalysed by enoyl-CoA hydratase: N7E01_04975.
3-Hydroxypropionyl-CoA <=> Propenoyl-CoA. 3-Hydroxypropionyl-CoA <=> Propenoyl-CoA + H2O (R03045, EC 4.2.1.17). Catalysed by enoyl-CoA hydratase: N7E01_04975.
Succinate <=> Fumarate. Quinone + Succinate <=> Hydroquinone + Fumarate (R02164, EC 1.3.5.1). Catalysed by succinate dehydrogenase membrane anchor subunit: sdhD (N7E01_01685).
Malonyl-CoA + Acyl-carrier protein <=> Malonyl-[acyl-carrier protein]. Malonyl-CoA + Acyl-carrier protein <=> CoA + Malonyl-[acyl-carrier protein] (R01626, EC 2.3.1.39). Catalysed by [acyl-carrier-protein] S-malonyltransferase: fabD (N7E01_13550).
Succinate <=> Succinyl-CoA. ATP + Succinate + CoA <=> ADP + Orthophosphate + Succinyl-CoA (R00405, EC 6.2.1.5). Catalysed by succinyl-CoA synthetase alpha subunit: sucD (N7E01_00480); succinyl-CoA synthetase beta subunit: sucC (N7E01_00485).
Acetoacetyl-CoA <=> (R)-3-Hydroxybutanoyl-CoA. (R)-3-Hydroxybutanoyl-CoA + NADP+ <=> Acetoacetyl-CoA + NADPH + H+ (R01977, EC 1.1.1.36). Catalysed by acetoacetyl-CoA reductase: phbB (N7E01_13965).
2-Oxoglutarate <=> L-Glutamate. L-Glutamate + NADP+ + H2O <=> 2-Oxoglutarate + Ammonia + NADPH + H+ (R00248, EC 1.4.1.4). Catalysed by glutamate dehydrogenase (NADP+): gdhA (N7E01_15710).
D-Fructose 6-phosphate + D-Glyceraldehyde 3-phosphate <=> D-Erythrose 4-phosphate + D-Xylulose 5-phosphate (R01067, EC 2.2.1.1). Catalysed by transketolase: tkt (N7E01_12235).
D-Erythrose 4-phosphate + Glycerone phosphate <=> Sedoheptulose 1,7-bisphosphate. Sedoheptulose 1,7-bisphosphate <=> Glycerone phosphate + D-Erythrose 4-phosphate (R01829, EC 4.1.2.13). Catalysed by fructose-bisphosphate aldolase, class II: fba.
Sedoheptulose 7-phosphate + D-Glyceraldehyde 3-phosphate <=> D-Ribose 5-phosphate + D-Xylulose 5-phosphate (R01641, EC 2.2.1.1). Catalysed by transketolase: tkt.
GTP <=> Formamidopyrimidine nucleoside triphosphate. GTP + H2O <=> Formamidopyrimidine nucleoside triphosphate (R00428, EC 3.5.4.16). Catalysed by GTP cyclohydrolase IB: folE2 (N7E01_01475).
Formamidopyrimidine nucleoside triphosphate <=> 2,5-Diaminopyrimidine nucleoside triphosphate. Formamidopyrimidine nucleoside triphosphate + H2O <=> 2,5-Diaminopyrimidine nucleoside triphosphate + Formate (R05046, EC 3.5.4.16). Catalysed by GTP cyclohydrolase IB: folE2.
2,5-Diaminopyrimidine nucleoside triphosphate <=> 2,5-Diamino-6-(5'-triphosphoryl-3',4'-trihydroxy-2'-oxopentyl)-amino-4-oxopyrimidine (R05048, EC 3.5.4.16). Catalysed by GTP cyclohydrolase IB: folE2.
2,5-Diamino-6-(5'-triphosphoryl-3',4'-trihydroxy-2'-oxopentyl)-amino-4-oxopyrimidine <=> 7,8-Dihydroneopterin 3'-triphosphate. 7,8-Dihydroneopterin 3'-triphosphate + H2O <=> 2,5-Diamino-6-(5'-triphosphoryl-3',4'-trihydroxy-2'-oxopentyl)-amino-4-oxopyrimidine (R04639, EC 3.5.4.16). Catalysed by GTP cyclohydrolase IB: folE2.
7,8-Dihydroneopterin <=> 6-(Hydroxymethyl)-7,8-dihydropterin. 7,8-Dihydroneopterin <=> Glycolaldehyde + 6-(Hydroxymethyl)-7,8-dihydropterin (R03504, EC 4.1.2.25). Catalysed by 7,8-dihydroneopterin aldolase/epimerase/oxygenase: folB (N7E01_04990).
6-(Hydroxymethyl)-7,8-dihydropterin <=> Dihydropteroate. 6-(Hydroxymethyl)-7,8-dihydropterin + 4-Aminobenzoate <=> Dihydropteroate + H2O (R03066, EC 2.5.1.15). Catalysed by dihydropteroate synthase: folP (N7E01_02850).
6-Hydroxymethyl-7,8-dihydropterin diphosphate <=> Dihydropteroate. 6-Hydroxymethyl-7,8-dihydropterin diphosphate + 4-Aminobenzoate <=> Diphosphate + Dihydropteroate (R03067, EC 2.5.1.15). Catalysed by dihydropteroate synthase: folP.
Dihydropteroate <=> Dihydrofolate. ATP + Dihydropteroate + L-Glutamate <=> ADP + Orthophosphate + Dihydrofolate (R02237, EC 6.3.2.12, 6.3.2.17). Catalysed by dihydrofolate synthase / folylpolyglutamate synthase: folC (N7E01_17840).
Dihydrofolate <=> Tetrahydrofolate. Tetrahydrofolate + NAD+ <=> Dihydrofolate + NADH + H+ (R00936, EC 1.5.1.3). Catalysed by dihydrofolate reductase (trimethoprim resistance protein): dfrA12 (N7E01_05245), dfrA12 (N7E01_05350).
Dihydrofolate <=> Tetrahydrofolate. Tetrahydrofolate + NADP+ <=> Dihydrofolate + NADPH + H+ (R00939, EC 1.5.1.3). Catalysed by dihydrofolate reductase (trimethoprim resistance protein): dfrA12.
5'-Methylthioadenosine <=> S-Methyl-5-thio-D-ribose 1-phosphate. 5'-Methylthioadenosine + Orthophosphate <=> Adenine + S-Methyl-5-thio-D-ribose 1-phosphate (R01402, EC 2.4.2.28). Catalysed by purine-nucleoside/S-methyl-5'-thioadenosine phosphorylase / adenosine deaminase: pgeF.
5-Carboxyamino-1-(5-phospho-D-ribosyl)imidazole <=> 1-(5-Phospho-D-ribosyl)-5-amino-4-imidazolecarboxylate (R07405, EC 5.4.99.18). Catalysed by 5-(carboxyamino)imidazole ribonucleotide mutase: purE (N7E01_12265).
trans-Anhydromevalonate 5-phosphate <=> Isopentenyl phosphate. trans-Anhydromevalonate 5-phosphate <=> Isopentenyl phosphate + CO2 (R12895, EC 4.1.1.126). Catalysed by flavin prenyltransferase: N7E01_05000.
Pyruvate <=> (S)-2-Acetolactate. (S)-2-Acetolactate + CO2 <=> 2 Pyruvate (R00226, EC 2.2.1.6). Catalysed by acetolactate synthase I/III small subunit: ilvN (N7E01_13005).
(S)-2-Acetolactate <=> 3-Hydroxy-3-methyl-2-oxobutanoic acid (R05071, EC 1.1.1.86). Catalysed by ketol-acid reductoisomerase: ilvC (N7E01_13010).
3-Hydroxy-3-methyl-2-oxobutanoic acid => (R)-2,3-Dihydroxy-3-methylbutanoate. (R)-2,3-Dihydroxy-3-methylbutanoate + NADP+ <=> 3-Hydroxy-3-methyl-2-oxobutanoic acid + NADPH + H+ (R04440, EC 1.1.1.86). Catalysed by ketol-acid reductoisomerase: ilvC.
(S)-2-Acetolactate => (R)-2,3-Dihydroxy-3-methylbutanoate. (R)-2,3-Dihydroxy-3-methylbutanoate + NADP+ <=> (S)-2-Acetolactate + NADPH + H+ (R04439, EC 1.1.1.86). Catalysed by ketol-acid reductoisomerase: ilvC.
2-Oxobutanoate <=> (S)-2-Aceto-2-hydroxybutanoate. Pyruvate + 2-Oxobutanoate <=> (S)-2-Aceto-2-hydroxybutanoate + CO2 (R08648, EC 2.2.1.6). Catalysed by acetolactate synthase I/III small subunit: ilvN.
(S)-2-Aceto-2-hydroxybutanoate <=> (R)-3-Hydroxy-3-methyl-2-oxopentanoate (R05069, EC 1.1.1.86). Catalysed by ketol-acid reductoisomerase: ilvC.
(R)-3-Hydroxy-3-methyl-2-oxopentanoate => (R)-2,3-Dihydroxy-3-methylpentanoate. (R)-2,3-Dihydroxy-3-methylpentanoate + NADP+ <=> (R)-3-Hydroxy-3-methyl-2-oxopentanoate + NADPH + H+ (R05068, EC 1.1.1.86). Catalysed by ketol-acid reductoisomerase: ilvC.
Glutaryl-CoA <=> Crotonoyl-CoA. Glutaryl-CoA + Electron-transferring flavoprotein <=> Crotonoyl-CoA + Reduced electron-transferring flavoprotein + CO2 (R02488, EC 1.3.8.6). Catalysed by glutaryl-CoA dehydrogenase: N7E01_12365.
Phosphoribosyl-AMP <=> 5-(5-Phospho-D-ribosylaminoformimino)-1-(5-phosphoribosyl)-imidazole-4-carboxamide. Phosphoribosyl-AMP + H2O <=> 5-(5-Phospho-D-ribosylaminoformimino)-1-(5-phosphoribosyl)-imidazole-4-carboxamide (R04037, EC 3.5.4.19). Catalysed by phosphoribosyl-AMP cyclohydrolase: hisI (N7E01_07105).
5-(5-Phospho-D-ribosylaminoformimino)-1-(5-phosphoribosyl)-imidazole-4-carboxamide <=> N-(5'-Phospho-D-1'-ribulosylformimino)-5-amino-1-(5''-phospho-D-ribosyl)-4-imidazolecarboxamide (R04640, EC 5.3.1.16). Catalysed by phosphoribosylformimino-5-aminoimidazole carboxamide ribotide isomerase: hisA (N7E01_07095).
N-(5'-Phospho-D-1'-ribulosylformimino)-5-amino-1-(5''-phospho-D-ribosyl)-4-imidazolecarboxamide <=> D-erythro-1-(Imidazol-4-yl)glycerol 3-phosphate. N-(5'-Phospho-D-1'-ribulosylformimino)-5-amino-1-(5''-phospho-D-ribosyl)-4-imidazolecarboxamide + L-Glutamine <=> D-erythro-1-(Imidazol-4-yl)glycerol 3-phosphate + 1-(5'-Phosphoribosyl)-5-amino-4-imidazolecarboxamide + L-Glutamate (R04558, EC 4.3.2.10). Catalysed by imidazole glycerol-phosphate synthase subunit HisF: hisF (N7E01_07100); imidazole glycerol-phosphate synthase subunit HisH: hisH (N7E01_07090).
D-erythro-1-(Imidazol-4-yl)glycerol 3-phosphate <=> 3-(Imidazol-4-yl)-2-oxopropyl phosphate. D-erythro-1-(Imidazol-4-yl)glycerol 3-phosphate <=> 3-(Imidazol-4-yl)-2-oxopropyl phosphate + H2O (R03457, EC 4.2.1.19). Catalysed by imidazoleglycerol-phosphate dehydratase: hisB (N7E01_07085).
L-Histidinol phosphate <=> L-Histidinol. L-Histidinol phosphate + H2O <=> L-Histidinol + Orthophosphate (R03013, EC 3.1.3.15). Catalysed by histidinol-phosphatase: hisN (N7E01_01875).
2-Phosphoglycolate <=> Glycolate. 2-Phosphoglycolate + H2O <=> Glycolate + Orthophosphate (R01334, EC 3.1.3.18). Catalysed by phosphoglycolate phosphatase: N7E01_13505.
Glycine <=> Ammonia. Glycine + Tetrahydrofolate + NAD+ <=> 5,10-Methylenetetrahydrofolate + Ammonia + CO2 + NADH + H+ (R01221, EC 1.4.1.27). Catalysed by glycine cleavage system T protein (aminomethyltransferase): gcvT (N7E01_03865); glycine cleavage system H protein: gcvH (N7E01_03860).
Malonyl-[acp] methyl ester <=> 3-Ketoglutaryl-[acp] methyl ester. Malonyl-[acp] methyl ester + Malonyl-[acyl-carrier protein] <=> 3-Ketoglutaryl-[acp] methyl ester + CO2 + Acyl-carrier protein (R10115, EC 2.3.1.179, 2.3.1.41). Catalysed by 3-oxoacyl-[acyl-carrier-protein] synthase I: N7E01_11790; 3-oxoacyl-[acyl-carrier-protein] synthase II: fabF.
Enoylglutaryl-[acp] methyl ester <=> Glutaryl-[acp] methyl ester. Enoylglutaryl-[acp] methyl ester + NADPH + H+ <=> Glutaryl-[acp] methyl ester + NADP+ (R10118, EC 1.3.1.10). Catalysed by enoyl-[acyl-carrier protein] reductase I: fabI.
Glutaryl-[acp] methyl ester <=> 3-Ketopimeloyl-[acp] methyl ester. Glutaryl-[acp] methyl ester + Malonyl-[acyl-carrier protein] <=> 3-Ketopimeloyl-[acp] methyl ester + CO2 + Acyl-carrier protein (R10119, EC 2.3.1.179, 2.3.1.41). Catalysed by 3-oxoacyl-[acyl-carrier-protein] synthase I: N7E01_11790; 3-oxoacyl-[acyl-carrier-protein] synthase II: fabF.
Enoylpimeloyl-[acp] methyl ester <=> Pimeloyl-[acyl-carrier protein] methyl ester. Enoylpimeloyl-[acp] methyl ester + NADPH + H+ <=> Pimeloyl-[acyl-carrier protein] methyl ester + NADP+ (R10122, EC 1.3.1.10). Catalysed by enoyl-[acyl-carrier protein] reductase I: fabI.
GTP <=> 2,5-Diamino-6-(5-phospho-D-ribosylamino)pyrimidin-4(3H)-one. GTP + 4 H2O <=> Formate + 2,5-Diamino-6-(5-phospho-D-ribosylamino)pyrimidin-4(3H)-one + 2 Orthophosphate (R00425, EC 3.5.4.25). Catalysed by GTP cyclohydrolase II: ribA (N7E01_14370).
5-Amino-6-(1-D-ribitylamino)uracil + L-3,4-Dihydroxybutan-2-one 4-phosphate <=> 6,7-Dimethyl-8-(D-ribityl)lumazine. 5-Amino-6-(1-D-ribitylamino)uracil + L-3,4-Dihydroxybutan-2-one 4-phosphate <=> 6,7-Dimethyl-8-(D-ribityl)lumazine + 2 H2O + Orthophosphate (R04457, EC 2.5.1.78). Catalysed by 6,7-dimethyl-8-ribityllumazine synthase: ribH (N7E01_03610).
Riboflavin <=> FMN. ATP + Riboflavin <=> ADP + FMN (R00549, EC 2.7.1.26). Catalysed by riboflavin kinase / FMN adenylyltransferase: N7E01_16345.
FMN <=> FAD. ATP + FMN <=> Diphosphate + FAD (R00161, EC 2.7.7.2). Catalysed by riboflavin kinase / FMN adenylyltransferase: N7E01_16345.
Demethylmenaquinol <=> Menaquinol. Demethylmenaquinol + S-Adenosyl-L-methionine <=> Menaquinol + S-Adenosyl-L-homocysteine (R09736, EC 2.1.1.163). Catalysed by demethylmenaquinone methyltransferase / 2-methoxy-6-polyprenyl-1,4-benzoquinol methylase: ubiE.
L-Aspartate 4-semialdehyde <=> (2S,4S)-4-Hydroxy-2,3,4,5-tetrahydrodipicolinate. L-Aspartate 4-semialdehyde + Pyruvate <=> (2S,4S)-4-Hydroxy-2,3,4,5-tetrahydrodipicolinate + H2O (R10147, EC 4.3.3.7). Catalysed by 4-hydroxy-tetrahydrodipicolinate synthase: dapA (N7E01_02505).
(2S,4S)-4-Hydroxy-2,3,4,5-tetrahydrodipicolinate <=> 2,3,4,5-Tetrahydrodipicolinate. 2,3,4,5-Tetrahydrodipicolinate + NAD+ + H2O <=> (2S,4S)-4-Hydroxy-2,3,4,5-tetrahydrodipicolinate + NADH + H+ (R04198, EC 1.17.1.8). Catalysed by 4-hydroxy-tetrahydrodipicolinate reductase: dapB (N7E01_12715).
(2S,4S)-4-Hydroxy-2,3,4,5-tetrahydrodipicolinate <=> 2,3,4,5-Tetrahydrodipicolinate. 2,3,4,5-Tetrahydrodipicolinate + NADP+ + H2O <=> (2S,4S)-4-Hydroxy-2,3,4,5-tetrahydrodipicolinate + NADPH + H+ (R04199, EC 1.17.1.8). Catalysed by 4-hydroxy-tetrahydrodipicolinate reductase: dapB.
L-Aspartate 4-semialdehyde <=> L-Homoserine. L-Homoserine + NAD+ <=> L-Aspartate 4-semialdehyde + NADH + H+ (R01773, EC 1.1.1.3). Catalysed by homoserine dehydrogenase: N7E01_01420.
L-Aspartate 4-semialdehyde <=> L-Homoserine. L-Homoserine + NADP+ <=> L-Aspartate 4-semialdehyde + NADPH + H+ (R01775, EC 1.1.1.3). Catalysed by homoserine dehydrogenase: N7E01_01420.
trans-Cinnamate <=> cis-3-(3-Carboxyethenyl)-3,5-cyclohexadiene-1,2-diol. trans-Cinnamate + Oxygen + NADH + H+ <=> cis-3-(3-Carboxyethenyl)-3,5-cyclohexadiene-1,2-diol + NAD+ (R06783, EC 1.14.12.19). Catalysed by 3-phenylpropionate/trans-cinnamate dioxygenase ferredoxin reductase component: N7E01_09770.
2-(1,2-Epoxy-1,2-dihydrophenyl)acetyl-CoA <=> 2-Oxepin-2(3H)-ylideneacetyl-CoA (R09837, EC 5.3.3.18). Catalysed by 2-(1,2-epoxy-1,2-dihydrophenyl)acetyl-CoA isomerase: paaG (N7E01_15570).
3-Oxo-5,6-dehydrosuberyl-CoA <=> 5-Carboxy-2-pentenoyl-CoA. 3-Oxo-5,6-dehydrosuberyl-CoA + CoA <=> 5-Carboxy-2-pentenoyl-CoA + Acetyl-CoA (R09839, EC 2.3.1.223). Catalysed by 2-(1,2-epoxy-1,2-dihydrophenyl)acetyl-CoA isomerase: paaG.
5-Carboxy-2-pentenoyl-CoA <=> (3S)-3-Hydroxyadipyl-CoA. 5-Carboxy-2-pentenoyl-CoA + H2O <=> (3S)-3-Hydroxyadipyl-CoA (R06942, EC 4.2.1.17). Catalysed by enoyl-CoA hydratase: N7E01_04975.
(3S)-3-Hydroxyadipyl-CoA <=> 3-Oxoadipyl-CoA. (3S)-3-Hydroxyadipyl-CoA + NAD+ <=> 3-Oxoadipyl-CoA + NADH + H+ (R06941, EC 1.1.1.157). Catalysed by 3-hydroxybutyryl-CoA dehydrogenase: N7E01_04905.
Nicotinate D-ribonucleotide <=> Deamino-NAD+. ATP + Nicotinate D-ribonucleotide <=> Diphosphate + Deamino-NAD+ (R03005, EC 2.7.7.18). Catalysed by nicotinate-nucleotide adenylyltransferase: nadD (N7E01_01180).
(S)-3-Hydroxy-3-methylglutaryl-CoA <=> Acetoacetate. (S)-3-Hydroxy-3-methylglutaryl-CoA <=> Acetyl-CoA + Acetoacetate (R01360, EC 4.1.3.4). Catalysed by hydroxymethylglutaryl-CoA lyase: N7E01_08175.
2-C-Methyl-D-erythritol 2,4-cyclodiphosphate <=> 1-Hydroxy-2-methyl-2-butenyl 4-diphosphate. 2-C-Methyl-D-erythritol 2,4-cyclodiphosphate + 2 Reduced ferredoxin <=> 1-Hydroxy-2-methyl-2-butenyl 4-diphosphate + H2O + 2 Oxidized ferredoxin (R08689, EC 1.17.7.1). Catalysed by (E)-4-hydroxy-3-methylbut-2-enyl-diphosphate synthase: ispG (N7E01_00845).
2-C-Methyl-D-erythritol 2,4-cyclodiphosphate <=> 1-Hydroxy-2-methyl-2-butenyl 4-diphosphate. 1-Hydroxy-2-methyl-2-butenyl 4-diphosphate + H2O + Oxidized flavodoxin <=> 2-C-Methyl-D-erythritol 2,4-cyclodiphosphate + Reduced flavodoxin (R10859, EC 1.17.7.3). Catalysed by (E)-4-hydroxy-3-methylbut-2-enyl-diphosphate synthase: ispG.
1-Hydroxy-2-methyl-2-butenyl 4-diphosphate <=> Isopentenyl diphosphate. 1-Hydroxy-2-methyl-2-butenyl 4-diphosphate + 2 Reduced ferredoxin + 2 H+ <=> Isopentenyl diphosphate + 2 Oxidized ferredoxin + H2O (R05884, EC 1.17.7.4). Catalysed by 4-hydroxy-3-methylbut-2-en-1-yl diphosphate reductase: ispH (N7E01_13940).
N-(L-Arginino)succinate <=> L-Arginine + Fumarate. N-(L-Arginino)succinate <=> Fumarate + L-Arginine (R01086, EC 4.3.2.1). Catalysed by argininosuccinate lyase: argH (N7E01_18030).
Indoleglycerol phosphate <=> Indole. Indoleglycerol phosphate <=> Indole + D-Glyceraldehyde 3-phosphate (R02340, EC 4.2.1.20). Catalysed by tryptophan synthase beta chain: trpB (N7E01_13480).
2-Dehydro-3-deoxy-D-arabino-heptonate 7-phosphate <=> 3-Dehydroquinate. 2-Dehydro-3-deoxy-D-arabino-heptonate 7-phosphate <=> 3-Dehydroquinate + Orthophosphate (R03083, EC 4.2.3.4). Catalysed by 3-dehydroquinate synthase: aroB (N7E01_07960).
3-Dehydroquinate <=> 3-Dehydroshikimate. 3-Dehydroquinate <=> 3-Dehydroshikimate + H2O (R03084, EC 4.2.1.10). Catalysed by 3-dehydroquinate dehydratase II: aroQ (N7E01_11335).
3-Dehydroshikimate <=> Shikimate. Shikimate + NADP+ <=> 3-Dehydroshikimate + NADPH + H+ (R02413, EC 1.1.1.25). Catalysed by shikimate dehydrogenase: aroE (N7E01_11300).
Shikimate 3-phosphate <=> 5-O-(1-Carboxyvinyl)-3-phosphoshikimate. Phosphoenolpyruvate + Shikimate 3-phosphate <=> Orthophosphate + 5-O-(1-Carboxyvinyl)-3-phosphoshikimate (R03460, EC 2.5.1.19). Catalysed by 3-phosphoshikimate 1-carboxyvinyltransferase: aroA (N7E01_15460).
D-Glucose 1-phosphate <=> UDP-glucose. UTP + D-Glucose 1-phosphate <=> Diphosphate + UDP-glucose (R00289, EC 2.7.7.9). Catalysed by UTP--glucose-1-phosphate uridylyltransferase: galU (N7E01_10330).
10-Formyltetrahydrofolate <=> 5,10-Methenyltetrahydrofolate. 5,10-Methenyltetrahydrofolate + H2O <=> 10-Formyltetrahydrofolate + H+ (R01655, EC 3.5.4.9). Catalysed by methylenetetrahydrofolate dehydrogenase (NADP+) / methenyltetrahydrofolate cyclohydrolase: folD (N7E01_17880).
5,10-Methenyltetrahydrofolate <=> 5,10-Methylenetetrahydrofolate. 5,10-Methylenetetrahydrofolate + NADP+ <=> 5,10-Methenyltetrahydrofolate + NADPH (R01220, EC 1.5.1.5). Catalysed by methylenetetrahydrofolate dehydrogenase (NADP+) / methenyltetrahydrofolate cyclohydrolase: folD.
2-Oxo-3-hydroxy-4-phosphobutanoate <=> O-Phospho-4-hydroxy-L-threonine. O-Phospho-4-hydroxy-L-threonine + 2-Oxoglutarate <=> 2-Oxo-3-hydroxy-4-phosphobutanoate + L-Glutamate (R05085, EC 2.6.1.52). Catalysed by phosphoserine aminotransferase: serC.
O-Phospho-4-hydroxy-L-threonine <=> 2-Amino-3-oxo-4-phosphonooxybutyrate. O-Phospho-4-hydroxy-L-threonine + NAD+ <=> 2-Amino-3-oxo-4-phosphonooxybutyrate + NADH + H+ (R05681, EC 1.1.1.262). Catalysed by 4-hydroxythreonine-4-phosphate dehydrogenase: pdxA (N7E01_01445).
2-Amino-3-oxo-4-phosphonooxybutyrate <=> 3-Amino-2-oxopropyl phosphate. 2-Amino-3-oxo-4-phosphonooxybutyrate <=> 3-Amino-2-oxopropyl phosphate + CO2 (R07406, EC 1.1.1.262). Catalysed by 4-hydroxythreonine-4-phosphate dehydrogenase: pdxA.
Adenosine <=> Inosine. Adenosine + H2O <=> Inosine + Ammonia (R01560, EC 3.5.4.4). Catalysed by purine-nucleoside/S-methyl-5'-thioadenosine phosphorylase / adenosine deaminase: pgeF.
Inosine <=> Hypoxanthine. Inosine + Orthophosphate <=> Hypoxanthine + alpha-D-Ribose 1-phosphate (R01863, EC 2.4.2.1). Catalysed by purine-nucleoside/S-methyl-5'-thioadenosine phosphorylase / adenosine deaminase: pgeF.
Hypoxanthine <=> Xanthine. Hypoxanthine + NAD+ + H2O <=> Xanthine + NADH + H+ (R01768, EC 1.17.1.4). Catalysed by xanthine dehydrogenase large subunit: xdhB.
Thiamin monophosphate <=> Thiamine. Thiamin monophosphate + H2O <=> Thiamine + Orthophosphate (R02135, EC 3.1.3.100). Catalysed by ribosome biogenesis GTPase / thiamine phosphate phosphatase: rsgA (N7E01_15555).
L-Glutamine <=> Carbamoyl phosphate. 2 ATP + L-Glutamine + HCO3- + H2O <=> 2 ADP + Orthophosphate + L-Glutamate + Carbamoyl phosphate (R00575, EC 6.3.5.5). Catalysed by carbamoyl-phosphate synthase large subunit: carB (N7E01_02895).

Name of this pathway: Metabolic pathways - Neopusillimonas aromaticivorans
KEGG pathway narm01100
